Pathway: Thiamine metabolism - Ureaplasma parvum serovar 3 SV3F4
KEGG pathway upr00730
Organism: Ureaplasma parvum serovar 3 SV3F4 (Prokaryotes > Bacteria > Mycoplasmatota > Ureaplasma)
Genes are placed on KEGG's reference pathway by orthology. The organism may not use every step.
Only part of this genome's gene assignments is listed here.
Class: Metabolism > Metabolism of cofactors and vitamins

## Reactions
  Adenylyl-[sulfur-carrier protein] => Thiocarboxy-[sulfur-carrier protein]. [Enzyme]-S-sulfanylcysteine + Adenylyl-[sulfur-carrier protein] + Reduced acceptor <=> AMP + Thiocarboxy-[sulfur-carrier protein] + [Enzyme]-cysteine + Acceptor (R07461, EC 2.8.1.4). Catalysed by tRNA uracil 4-sulfurtransferase: UP3_c0317.
  Thiamin monophosphate => Thiamine. Thiamin monophosphate + H2O <=> Thiamine + Orthophosphate (R02135, EC 3.1.3.100). Catalysed by ribosome biogenesis GTPase / thiamine phosphate phosphatase: UP3_c0520.
  Thiamin diphosphate => Thiamin monophosphate. Thiamin diphosphate + H2O <=> Thiamin monophosphate + Orthophosphate (R00615, EC 3.6.1.-). Catalysed by ribosome biogenesis GTPase / thiamine phosphate phosphatase: UP3_c0520.
  Thiamin diphosphate => Thiamin triphosphate. Thiamin diphosphate + ADP <=> Thiamin triphosphate + AMP (R11319, EC 2.7.4.3). Catalysed by adenylate kinase: UP3_c0485.
